Fatty acid biosynthesis - Wolbachia endosymbiont of Drosophila melanogaster
KEGG pathway wol00061
Organism: Wolbachia endosymbiont of Drosophila melanogaster (Prokaryotes > Bacteria > Alphaproteobacteria > Wolbachia)
Derived from the reference map by orthology, which does not show that the pathway is active here.
Class: Metabolism > Lipid metabolism

## Fatty acid biosynthesis, elongation (module M00083, complete in this genome)
1) Acetyl-[acyl-carrier protein] + Malonyl-[acyl-carrier protein] => Acetoacetyl-[acp]. Acetyl-[acyl-carrier protein] + Malonyl-[acyl-carrier protein] <=> Acetoacetyl-[acp] + CO2 + Acyl-carrier protein (R04355, EC 2.3.1.179). Catalysed by 3-oxoacyl-[acyl-carrier-protein] synthase II: fabF (WD_1194).
2) Acetoacetyl-[acp] <=> (3R)-3-Hydroxybutanoyl-[acyl-carrier protein]. (3R)-3-Hydroxybutanoyl-[acyl-carrier protein] + NADP+ <=> Acetoacetyl-[acp] + NADPH + H+ (R04533, EC 1.1.1.100). Catalysed by 3-oxoacyl-[acyl-carrier protein] reductase: fabG (WD_0650).
3) (3R)-3-Hydroxybutanoyl-[acyl-carrier protein] <=> But-2-enoyl-[acyl-carrier protein]. (3R)-3-Hydroxybutanoyl-[acyl-carrier protein] <=> But-2-enoyl-[acyl-carrier protein] + H2O (R04428, EC 4.2.1.59). Catalysed by 3-hydroxyacyl-[acyl-carrier-protein] dehydratase: fabZ (WD_1083).
4) But-2-enoyl-[acyl-carrier protein] <=> Butyryl-[acp]. Butyryl-[acp] + NAD+ <=> But-2-enoyl-[acyl-carrier protein] + NADH + H+ (R04429, EC 1.3.1.9). Catalysed by enoyl-[acyl-carrier protein] reductase I: fabI (WD_0085); enoyl-[acyl-carrier protein] reductase II: fabK (WD_1170). Alternatively: Butyryl-[acp] + NADP+ <=> But-2-enoyl-[acyl-carrier protein] + NADPH + H+ (R04430, EC 1.3.1.10). Catalysed by enoyl-[acyl-carrier protein] reductase I: fabI.
5) Butyryl-[acp] + Malonyl-[acyl-carrier protein] => 3-Oxohexanoyl-[acp]. Butyryl-[acp] + Malonyl-[acyl-carrier protein] <=> 3-Oxohexanoyl-[acp] + CO2 + Acyl-carrier protein (R04952, EC 2.3.1.179). Catalysed by 3-oxoacyl-[acyl-carrier-protein] synthase II: fabF.
6) 3-Oxohexanoyl-[acp] <=> (3R)-3-Hydroxyhexanoyl-[acyl-carrier protein]. (3R)-3-Hydroxyhexanoyl-[acyl-carrier protein] + NADP+ <=> 3-Oxohexanoyl-[acp] + NADPH + H+ (R04953, EC 1.1.1.100). Catalysed by 3-oxoacyl-[acyl-carrier protein] reductase: fabG.
7) (3R)-3-Hydroxyhexanoyl-[acyl-carrier protein] <=> trans-Hex-2-enoyl-[acp]. (3R)-3-Hydroxyhexanoyl-[acyl-carrier protein] <=> trans-Hex-2-enoyl-[acp] + H2O (R04954, EC 4.2.1.59). Catalysed by 3-hydroxyacyl-[acyl-carrier-protein] dehydratase: fabZ.
8) trans-Hex-2-enoyl-[acp] <=> Hexanoyl-[acp]. Hexanoyl-[acp] + NAD+ <=> trans-Hex-2-enoyl-[acp] + NADH + H+ (R04955, EC 1.3.1.9). Catalysed by enoyl-[acyl-carrier protein] reductase I: fabI; enoyl-[acyl-carrier protein] reductase II: fabK. Alternatively: Hexanoyl-[acp] + NADP+ <=> trans-Hex-2-enoyl-[acp] + NADPH + H+ (R04956, EC 1.3.1.10). Catalysed by enoyl-[acyl-carrier protein] reductase I: fabI.
9) Hexanoyl-[acp] + Malonyl-[acyl-carrier protein] => 3-Oxooctanoyl-[acp]. Hexanoyl-[acp] + Malonyl-[acyl-carrier protein] <=> 3-Oxooctanoyl-[acp] + CO2 + Acyl-carrier protein (R04957, EC 2.3.1.179). Catalysed by 3-oxoacyl-[acyl-carrier-protein] synthase II: fabF.
10) 3-Oxooctanoyl-[acp] <=> (3R)-3-Hydroxyoctanoyl-[acyl-carrier protein]. (3R)-3-Hydroxyoctanoyl-[acyl-carrier protein] + NADP+ <=> 3-Oxooctanoyl-[acp] + NADPH + H+ (R04536, EC 1.1.1.100). Catalysed by 3-oxoacyl-[acyl-carrier protein] reductase: fabG.
11) (3R)-3-Hydroxyoctanoyl-[acyl-carrier protein] <=> trans-Oct-2-enoyl-[acp]. (3R)-3-Hydroxyoctanoyl-[acyl-carrier protein] <=> trans-Oct-2-enoyl-[acp] + H2O (R04537, EC 4.2.1.59). Catalysed by 3-hydroxyacyl-[acyl-carrier-protein] dehydratase: fabZ.
12) trans-Oct-2-enoyl-[acp] <=> Octanoyl-[acp]. Octanoyl-[acp] + NAD+ <=> trans-Oct-2-enoyl-[acp] + NADH + H+ (R04958, EC 1.3.1.9). Catalysed by enoyl-[acyl-carrier protein] reductase I: fabI; enoyl-[acyl-carrier protein] reductase II: fabK. Alternatively: Octanoyl-[acp] + NADP+ <=> trans-Oct-2-enoyl-[acp] + NADPH + H+ (R04959, EC 1.3.1.10). Catalysed by enoyl-[acyl-carrier protein] reductase I: fabI.
13) Octanoyl-[acp] + Malonyl-[acyl-carrier protein] => 3-Oxodecanoyl-[acp]. Octanoyl-[acp] + Malonyl-[acyl-carrier protein] <=> 3-Oxodecanoyl-[acp] + CO2 + Acyl-carrier protein (R04960, EC 2.3.1.179). Catalysed by 3-oxoacyl-[acyl-carrier-protein] synthase II: fabF.
14) 3-Oxodecanoyl-[acp] <=> (3R)-3-Hydroxydecanoyl-[acyl-carrier protein]. (3R)-3-Hydroxydecanoyl-[acyl-carrier protein] + NADP+ <=> 3-Oxodecanoyl-[acp] + NADPH (R04534, EC 1.1.1.100). Catalysed by 3-oxoacyl-[acyl-carrier protein] reductase: fabG.
15) (3R)-3-Hydroxydecanoyl-[acyl-carrier protein] <=> trans-Dec-2-enoyl-[acp]. (3R)-3-Hydroxydecanoyl-[acyl-carrier protein] <=> trans-Dec-2-enoyl-[acp] + H2O (R04535, EC 4.2.1.59). Catalysed by 3-hydroxyacyl-[acyl-carrier-protein] dehydratase: fabZ.
16) trans-Dec-2-enoyl-[acp] <=> Decanoyl-[acp]. Decanoyl-[acp] + NAD+ <=> trans-Dec-2-enoyl-[acp] + NADH + H+ (R04961, EC 1.3.1.9). Catalysed by enoyl-[acyl-carrier protein] reductase I: fabI; enoyl-[acyl-carrier protein] reductase II: fabK. Alternatively: Decanoyl-[acp] + NADP+ <=> trans-Dec-2-enoyl-[acp] + NADPH + H+ (R04962, EC 1.3.1.10). Catalysed by enoyl-[acyl-carrier protein] reductase I: fabI.
17) Decanoyl-[acp] + Malonyl-[acyl-carrier protein] => 3-Oxododecanoyl-[acp]. Decanoyl-[acp] + Malonyl-[acyl-carrier protein] <=> 3-Oxododecanoyl-[acp] + CO2 + Acyl-carrier protein (R04963, EC 2.3.1.179). Catalysed by 3-oxoacyl-[acyl-carrier-protein] synthase II: fabF.
18) 3-Oxododecanoyl-[acp] <=> (3R)-3-Hydroxydodecanoyl-[acyl-carrier protein]. (3R)-3-Hydroxydodecanoyl-[acyl-carrier protein] + NADP+ <=> 3-Oxododecanoyl-[acp] + NADPH + H+ (R04964, EC 1.1.1.100). Catalysed by 3-oxoacyl-[acyl-carrier protein] reductase: fabG.
19) (3R)-3-Hydroxydodecanoyl-[acyl-carrier protein] <=> trans-Dodec-2-enoyl-[acp]. (3R)-3-Hydroxydodecanoyl-[acyl-carrier protein] <=> trans-Dodec-2-enoyl-[acp] + H2O (R04965, EC 4.2.1.59). Catalysed by 3-hydroxyacyl-[acyl-carrier-protein] dehydratase: fabZ.
20) trans-Dodec-2-enoyl-[acp] <=> Dodecanoyl-[acyl-carrier protein]. Dodecanoyl-[acyl-carrier protein] + NAD+ <=> trans-Dodec-2-enoyl-[acp] + NADH + H+ (R04724, EC 1.3.1.9). Catalysed by enoyl-[acyl-carrier protein] reductase I: fabI; enoyl-[acyl-carrier protein] reductase II: fabK. Alternatively: Dodecanoyl-[acyl-carrier protein] + NADP+ <=> trans-Dodec-2-enoyl-[acp] + NADPH + H+ (R04725, EC 1.3.1.10). Catalysed by enoyl-[acyl-carrier protein] reductase I: fabI.
21) Dodecanoyl-[acyl-carrier protein] + Malonyl-[acyl-carrier protein] => 3-Oxotetradecanoyl-[acp]. Dodecanoyl-[acyl-carrier protein] + Malonyl-[acyl-carrier protein] <=> 3-Oxotetradecanoyl-[acp] + CO2 + Acyl-carrier protein (R04726, EC 2.3.1.179). Catalysed by 3-oxoacyl-[acyl-carrier-protein] synthase II: fabF.
22) 3-Oxotetradecanoyl-[acp] <=> (3R)-3-Hydroxytetradecanoyl-[acyl-carrier protein]. (3R)-3-Hydroxytetradecanoyl-[acyl-carrier protein] + NADP+ <=> 3-Oxotetradecanoyl-[acp] + NADPH + H+ (R04566, EC 1.1.1.100). Catalysed by 3-oxoacyl-[acyl-carrier protein] reductase: fabG.
23) (3R)-3-Hydroxytetradecanoyl-[acyl-carrier protein] <=> trans-Tetradec-2-enoyl-[acp]. (3R)-3-Hydroxytetradecanoyl-[acyl-carrier protein] <=> trans-Tetradec-2-enoyl-[acp] + H2O (R04568, EC 4.2.1.59). Catalysed by 3-hydroxyacyl-[acyl-carrier-protein] dehydratase: fabZ.
24) trans-Tetradec-2-enoyl-[acp] <=> Tetradecanoyl-[acp]. Tetradecanoyl-[acp] + NAD+ <=> trans-Tetradec-2-enoyl-[acp] + NADH + H+ (R04966, EC 1.3.1.9). Catalysed by enoyl-[acyl-carrier protein] reductase I: fabI; enoyl-[acyl-carrier protein] reductase II: fabK. Alternatively: Tetradecanoyl-[acp] + NADP+ <=> trans-Tetradec-2-enoyl-[acp] + NADPH + H+ (R04967, EC 1.3.1.10). Catalysed by enoyl-[acyl-carrier protein] reductase I: fabI.
25) Tetradecanoyl-[acp] + Malonyl-[acyl-carrier protein] => 3-Oxohexadecanoyl-[acp]. Tetradecanoyl-[acp] + Malonyl-[acyl-carrier protein] <=> 3-Oxohexadecanoyl-[acp] + CO2 + Acyl-carrier protein (R04968, EC 2.3.1.179). Catalysed by 3-oxoacyl-[acyl-carrier-protein] synthase II: fabF.
26) 3-Oxohexadecanoyl-[acp] <=> (3R)-3-Hydroxypalmitoyl-[acyl-carrier protein]. (3R)-3-Hydroxypalmitoyl-[acyl-carrier protein] + NADP+ <=> 3-Oxohexadecanoyl-[acp] + NADPH + H+ (R04543, EC 1.1.1.100). Catalysed by 3-oxoacyl-[acyl-carrier protein] reductase: fabG.
27) (3R)-3-Hydroxypalmitoyl-[acyl-carrier protein] <=> trans-Hexadec-2-enoyl-[acp]. (3R)-3-Hydroxypalmitoyl-[acyl-carrier protein] <=> trans-Hexadec-2-enoyl-[acp] + H2O (R04544, EC 4.2.1.59). Catalysed by 3-hydroxyacyl-[acyl-carrier-protein] dehydratase: fabZ.
28) trans-Hexadec-2-enoyl-[acp] <=> Hexadecanoyl-[acp]. Hexadecanoyl-[acp] + NAD+ <=> trans-Hexadec-2-enoyl-[acp] + NADH + H+ (R04969, EC 1.3.1.9). Catalysed by enoyl-[acyl-carrier protein] reductase I: fabI; enoyl-[acyl-carrier protein] reductase II: fabK. Alternatively: Hexadecanoyl-[acp] + NADP+ <=> trans-Hexadec-2-enoyl-[acp] + NADPH + H+ (R04970, EC 1.3.1.10). Catalysed by enoyl-[acyl-carrier protein] reductase I: fabI.

## Fatty acid biosynthesis, initiation (module M00082, partly present)
1) Acetyl-CoA <=> Malonyl-CoA. Reaction R00742. No gene is listed for this step.
2) Malonyl-CoA => Malonyl-[acyl-carrier protein]. Malonyl-CoA + Acyl-carrier protein <=> CoA + Malonyl-[acyl-carrier protein] (R01626, EC 2.3.1.39). Catalysed by [acyl-carrier-protein] S-malonyltransferase: fabD (WD_0869).
3) From the substrate of step 1: Acetyl-CoA => Acetyl-[acyl-carrier protein]. Reaction R01624. No gene is listed for this step.
4) Acetyl-[acyl-carrier protein] + Malonyl-[acyl-carrier protein] => Acetoacetyl-[acp]. Reaction R04355 (fabF), as in step 1 of module M00083.
Alternative to steps 3-4: Acetyl-CoA + Malonyl-[acyl-carrier protein] => Acetoacetyl-[acp]. Acetyl-CoA + Malonyl-[acyl-carrier protein] <=> Acetoacetyl-[acp] + CoA + CO2 (R10707, EC 2.3.1.180). Catalysed by 3-oxoacyl-[acyl-carrier-protein] synthase III: fabH (WD_0985).

## Further reactions
Acyl-[acyl-carrier protein] + Malonyl-[acyl-carrier protein] => 3-Oxoacyl-[acyl-carrier protein]. Acyl-[acyl-carrier protein] + Malonyl-[acyl-carrier protein] <=> 3-Oxoacyl-[acyl-carrier protein] + CO2 + Acyl-carrier protein (R02768, EC 2.3.1.179). Catalysed by 3-oxoacyl-[acyl-carrier-protein] synthase II: fabF.
3-Oxoacyl-[acyl-carrier protein] <=> (3R)-3-Hydroxyacyl-[acyl-carrier protein]. (3R)-3-Hydroxyacyl-[acyl-carrier protein] + NADP+ <=> 3-Oxoacyl-[acyl-carrier protein] + NADPH + H+ (R02767, EC 1.1.1.100). Catalysed by 3-oxoacyl-[acyl-carrier protein] reductase: fabG.
(3R)-3-Hydroxyacyl-[acyl-carrier protein] <=> trans-2,3-Dehydroacyl-[acyl-carrier protein]. (3R)-3-Hydroxyacyl-[acyl-carrier protein] <=> trans-2,3-Dehydroacyl-[acyl-carrier protein] + H2O (R10208, EC 4.2.1.59). Catalysed by 3-hydroxyacyl-[acyl-carrier-protein] dehydratase: fabZ.
trans-2,3-Dehydroacyl-[acyl-carrier protein] <=> Acyl-[acyl-carrier protein]. Acyl-[acyl-carrier protein] + NAD+ <=> trans-2,3-Dehydroacyl-[acyl-carrier protein] + NADH + H+ (R01403, EC 1.3.1.9). Catalysed by enoyl-[acyl-carrier protein] reductase I: fabI; enoyl-[acyl-carrier protein] reductase II: fabK.
trans-2,3-Dehydroacyl-[acyl-carrier protein] <=> Acyl-[acyl-carrier protein]. Acyl-[acyl-carrier protein] + NADP+ <=> trans-2,3-Dehydroacyl-[acyl-carrier protein] + NADPH + H+ (R01404, EC 1.3.1.10). Catalysed by enoyl-[acyl-carrier protein] reductase I: fabI.
Hexadecanoyl-[acp] + Malonyl-[acyl-carrier protein] => 3-Oxostearoyl-[acp]. Hexadecanoyl-[acp] + Malonyl-[acyl-carrier protein] <=> 3-Oxostearoyl-[acp] + Acyl-carrier protein + CO2 (R07762, EC 2.3.1.179). Catalysed by 3-oxoacyl-[acyl-carrier-protein] synthase II: fabF.
3-Oxostearoyl-[acp] <=> (3R)-3-Hydroxyoctadecanoyl-[acyl-carrier protein]. 3-Oxostearoyl-[acp] + NADPH + H+ <=> (3R)-3-Hydroxyoctadecanoyl-[acyl-carrier protein] + NADP+ (R07763, EC 1.1.1.100). Catalysed by 3-oxoacyl-[acyl-carrier protein] reductase: fabG.
(3R)-3-Hydroxyoctadecanoyl-[acyl-carrier protein] <=> (2E)-Octadecenoyl-[acp]. (3R)-3-Hydroxyoctadecanoyl-[acyl-carrier protein] <=> (2E)-Octadecenoyl-[acp] + H2O (R07764, EC 2.3.1.-, 4.2.1.-). Catalysed by 3-hydroxyacyl-[acyl-carrier-protein] dehydratase: fabZ.
(2E)-Octadecenoyl-[acp] <=> Octadecanoyl-[acyl-carrier protein]. (2E)-Octadecenoyl-[acp] + NADH + H+ <=> Octadecanoyl-[acyl-carrier protein] + NAD+ (R07765, EC 1.3.1.9). Catalysed by enoyl-[acyl-carrier protein] reductase I: fabI; enoyl-[acyl-carrier protein] reductase II: fabK.

## Compounds on the reference map, across all species
Acetyl-CoA; Malonyl-CoA; Palmitoyl-CoA; Acyl-[acyl-carrier protein]; Acyl-carrier protein; Hexadecanoic acid; Malonate; Long-chain fatty acid; 3-Oxoacyl-[acyl-carrier protein]; trans-2,3-Dehydroacyl-[acyl-carrier protein]; (9Z)-Octadecenoic acid; Oleoyl-[acyl-carrier protein]; Malonyl-[acyl-carrier protein]; (3R)-3-Hydroxyacyl-[acyl-carrier protein]; Octadecanoic acid; Decanoic acid; Dodecanoic acid; Long-chain acyl-CoA; Acetyl-[acyl-carrier protein]; Octadecanoyl-[acyl-carrier protein]; cis-Dec-3-enoyl-[acp]; But-2-enoyl-[acyl-carrier protein]; (3R)-3-Hydroxybutanoyl-[acyl-carrier protein]; (3R)-3-Hydroxydecanoyl-[acyl-carrier protein]; (3R)-3-Hydroxyoctanoyl-[acyl-carrier protein]; (3R)-3-Hydroxypalmitoyl-[acyl-carrier protein]; (3R)-3-Hydroxytetradecanoyl-[acyl-carrier protein]; Dodecanoyl-[acyl-carrier protein]; Acetoacetyl-[acp]; Butyryl-[acp]; 3-Oxohexanoyl-[acp]; (3R)-3-Hydroxyhexanoyl-[acyl-carrier protein]; trans-Hex-2-enoyl-[acp]; Hexanoyl-[acp]; 3-Oxooctanoyl-[acp]; trans-Oct-2-enoyl-[acp]; Octanoyl-[acp]; 3-Oxodecanoyl-[acp]; trans-Dec-2-enoyl-[acp]; Decanoyl-[acp]; 3-Oxododecanoyl-[acp]; (3R)-3-Hydroxydodecanoyl-[acyl-carrier protein]; trans-Dodec-2-enoyl-[acp]; 3-Oxotetradecanoyl-[acp]; trans-Tetradec-2-enoyl-[acp]; Tetradecanoyl-[acp]; 3-Oxohexadecanoyl-[acp]; trans-Hexadec-2-enoyl-[acp]; Hexadecanoyl-[acp]; Octanoic acid; Tetradecanoic acid; (9Z)-Hexadecenoic acid; 3-Oxostearoyl-[acp]; (3R)-3-Hydroxyoctadecanoyl-[acyl-carrier protein]; (2E)-Octadecenoyl-[acp]; Hexadecenoyl-[acyl-carrier protein]; Long-chain acyl-[acyl-carrier protein]; n-7 Unsaturated acyl-[acyl-carrier protein]

## Modules complete in this genome
Fatty acid biosynthesis, elongation (M00083)

## Related pathways
Citrate cycle (TCA cycle); Mycolic acid biosynthesis; Glycerolipid metabolism; Glycerophospholipid metabolism; Pyruvate metabolism; Lipoic acid metabolism
